S1SBMLmodel (MolecularBioinformatics/NAD-GSMM): Boundary Conditions - Biomarkers
Organism: Homo sapiens
17 reactions.

- Ammonia <=> H in the unknownCompartment1. NH4t3r ammonia transport via proton antiport, no gene assigned.
- <=> Acetate + H in the unknownCompartment1. ACt2r acetate reversible transport via proton symport, no gene assigned.
- 2-Hydroxybutanoic acid + H => in the unknownCompartment1. 2HBt2 2-hydroxybutyrate cotransport with proton, no gene assigned.
- Citrate + H => in the unknownCompartment1. r1088 Citrate transport, no gene assigned.
Boundary reactions, unknownCompartment1, leaves the system: Fumarate; Succinate; L-Citrulline; Propanoate; Choline; Isocitrate; Urea; Bilirubin; N-(L-Arginino)succinate; (S)-Malate; Oxaloacetate; 2-Oxoglutarate; 3-Mercaptolactate.